Path2Models BMID000000141210: Biosynthesis of unsaturated fatty acids
Organism: Fibrobacter succinogenes (strain ATCC 19169 / S85)
5 reactions and 11 genes.
The model assigns no subsystems; reactions are grouped by the KEGG pathway of their KEGG reaction, so a group may be only a fragment of its pathway. Arrows are two-way because the pipeline did not curate directions.

reaction | equation | compartment | EC | gene rule | PMID
MNXR148_i: R07764 | H2O + (2E)-Octadecenoyl-[acp] <-> 3-Hydroxyoctadecanoyl-[acp] | intracellular | 4.2.1.134 | Fisuc_2808 or Fisuc_3095 | -
MNXR192_i: R07763 | H(+) + 3-Oxostearoyl-[acp] + NADPH <-> 3-Hydroxyoctadecanoyl-[acp] + NADP(+) | intracellular | 1.1.1.100 | Fisuc_2016 or Fisuc_2807 or Fisuc_3000 | -
MNXR60504_i: R07759 | H(+) + 3-oxooctadecanoyl-CoA(4-) + NADPH <-> 3-hydroxyoctadecanoyl-CoA(4-) + NADP(+) | intracellular | 1.1.1.-, 1.1.1.211, 1.1.1.330 | Fisuc_2016 or Fisuc_2807 or Fisuc_3000 | -
MNXR36453_i: R07762 | CO(2) + 3-Oxostearoyl-[acp] + holo-[acyl-carrier protein] <-> carboxyacetyl-[acyl-carrier protein] + palmitoyl-[acyl-carrier protein] | intracellular | 2.3.1.179, 2.3.1.199, 2.3.1.41 | Fisuc_2806 or Fisuc_2999 or Fisuc_3028 or Fisuc_3070 or Fisuc_3002 | -
MNXR1988_i: Palmitoyl-CoA hydrolase | H2O + palmitoyl-CoA <-> H(+) + palmitate + CoA | intracellular | 3.1.2.2, 3.1.2.22 | Fisuc_2393 | -

Genes: Fisuc_2808, Fisuc_3095, Fisuc_2806, Fisuc_2999, Fisuc_3028, Fisuc_3070, Fisuc_3002, Fisuc_2016, Fisuc_2807, Fisuc_3000, Fisuc_2393